# Biosynthesis of secondary metabolites - Cyclobacterium marinum (part 1 of 3)
KEGG pathway cmr01110
Organism: Cyclobacterium marinum (Prokaryotes > Bacteria > Bacteroidota > Cyclobacterium)
Derived from the reference map by orthology, which does not show that the pathway is active here.
Class: Pathway map

## Valine/isoleucine biosynthesis, pyruvate => valine / 2-oxobutanoate => isoleucine (module M00019, complete in this genome)
1. Pyruvate <=> (S)-2-Acetolactate. (S)-2-Acetolactate + CO2 <=> 2 Pyruvate (R00226, EC 2.2.1.6). Catalysed by acetolactate synthase I/II/III large subunit: Cycma_2376, Cycma_4854; acetolactate synthase I/III small subunit: Cycma_2377.
2. (S)-2-Acetolactate <=> 3-Hydroxy-3-methyl-2-oxobutanoic acid (R05071, EC 1.1.1.86). Catalysed by ketol-acid reductoisomerase: Cycma_2378.
3. 3-Hydroxy-3-methyl-2-oxobutanoic acid <=> (R)-2,3-Dihydroxy-3-methylbutanoate. (R)-2,3-Dihydroxy-3-methylbutanoate + NADP+ <=> 3-Hydroxy-3-methyl-2-oxobutanoic acid + NADPH + H+ (R04440, EC 1.1.1.86). Catalysed by ketol-acid reductoisomerase: Cycma_2378.
Alternative to steps 2-3: (S)-2-Acetolactate => (R)-2,3-Dihydroxy-3-methylbutanoate. (R)-2,3-Dihydroxy-3-methylbutanoate + NADP+ <=> (S)-2-Acetolactate + NADPH + H+ (R04439, EC 1.1.1.86). Catalysed by ketol-acid reductoisomerase: Cycma_2378.
4. (R)-2,3-Dihydroxy-3-methylbutanoate <=> 3-Methyl-2-oxobutanoic acid. (R)-2,3-Dihydroxy-3-methylbutanoate <=> 3-Methyl-2-oxobutanoic acid + H2O (R04441, EC 4.2.1.9). Catalysed by dihydroxy-acid dehydratase: Cycma_2375.
5. 3-Methyl-2-oxobutanoic acid <=> L-Valine. L-Valine + 2-Oxoglutarate <=> 3-Methyl-2-oxobutanoic acid + L-Glutamate (R01214, EC 2.6.1.42). Catalysed by branched-chain amino acid aminotransferase: Cycma_0356, Cycma_0999, Cycma_4745.
6. New starting compound: 2-Oxobutanoate <=> (S)-2-Aceto-2-hydroxybutanoate. Pyruvate + 2-Oxobutanoate <=> (S)-2-Aceto-2-hydroxybutanoate + CO2 (R08648, EC 2.2.1.6). Catalysed by acetolactate synthase I/II/III large subunit: Cycma_2376, Cycma_4854; acetolactate synthase I/III small subunit: Cycma_2377.
7. (S)-2-Aceto-2-hydroxybutanoate <=> (R)-3-Hydroxy-3-methyl-2-oxopentanoate (R05069, EC 1.1.1.86). Catalysed by ketol-acid reductoisomerase: Cycma_2378.
8. (R)-3-Hydroxy-3-methyl-2-oxopentanoate <=> (R)-2,3-Dihydroxy-3-methylpentanoate. (R)-2,3-Dihydroxy-3-methylpentanoate + NADP+ <=> (R)-3-Hydroxy-3-methyl-2-oxopentanoate + NADPH + H+ (R05068, EC 1.1.1.86). Catalysed by ketol-acid reductoisomerase: Cycma_2378.
9. (R)-2,3-Dihydroxy-3-methylpentanoate <=> (S)-3-Methyl-2-oxopentanoic acid. (R)-2,3-Dihydroxy-3-methylpentanoate <=> (S)-3-Methyl-2-oxopentanoic acid + H2O (R05070, EC 4.2.1.9). Catalysed by dihydroxy-acid dehydratase: Cycma_2375.
10. (S)-3-Methyl-2-oxopentanoic acid <=> L-Isoleucine. L-Isoleucine + 2-Oxoglutarate <=> (S)-3-Methyl-2-oxopentanoic acid + L-Glutamate (R02199, EC 2.6.1.42). Catalysed by branched-chain amino acid aminotransferase: Cycma_0356, Cycma_0999, Cycma_4745.

## Histidine biosynthesis, PRPP => histidine (module M00026, complete in this genome)
1. 5-Phospho-alpha-D-ribose 1-diphosphate <=> 1-(5-Phospho-D-ribosyl)-ATP. 1-(5-Phospho-D-ribosyl)-ATP + Diphosphate <=> ATP + 5-Phospho-alpha-D-ribose 1-diphosphate (R01071, EC 2.4.2.17). Catalysed by ATP phosphoribosyltransferase: Cycma_4629.
2. 1-(5-Phospho-D-ribosyl)-ATP <=> Phosphoribosyl-AMP. 1-(5-Phospho-D-ribosyl)-ATP + H2O <=> Phosphoribosyl-AMP + Diphosphate (R04035, EC 3.6.1.31). Catalysed by phosphoribosyl-AMP cyclohydrolase / phosphoribosyl-ATP pyrophosphohydrolase: Cycma_2769.
3. Phosphoribosyl-AMP <=> 5-(5-Phospho-D-ribosylaminoformimino)-1-(5-phosphoribosyl)-imidazole-4-carboxamide. Phosphoribosyl-AMP + H2O <=> 5-(5-Phospho-D-ribosylaminoformimino)-1-(5-phosphoribosyl)-imidazole-4-carboxamide (R04037, EC 3.5.4.19). Catalysed by phosphoribosyl-AMP cyclohydrolase / phosphoribosyl-ATP pyrophosphohydrolase: Cycma_2769.
4. 5-(5-Phospho-D-ribosylaminoformimino)-1-(5-phosphoribosyl)-imidazole-4-carboxamide <=> N-(5'-Phospho-D-1'-ribulosylformimino)-5-amino-1-(5''-phospho-D-ribosyl)-4-imidazolecarboxamide (R04640, EC 5.3.1.16). Catalysed by phosphoribosylformimino-5-aminoimidazole carboxamide ribotide isomerase: Cycma_2767.
5. N-(5'-Phospho-D-1'-ribulosylformimino)-5-amino-1-(5''-phospho-D-ribosyl)-4-imidazolecarboxamide <=> D-erythro-1-(Imidazol-4-yl)glycerol 3-phosphate. N-(5'-Phospho-D-1'-ribulosylformimino)-5-amino-1-(5''-phospho-D-ribosyl)-4-imidazolecarboxamide + L-Glutamine <=> D-erythro-1-(Imidazol-4-yl)glycerol 3-phosphate + 1-(5'-Phosphoribosyl)-5-amino-4-imidazolecarboxamide + L-Glutamate (R04558, EC 4.3.2.10). Catalysed by imidazole glycerol-phosphate synthase subunit HisF: Cycma_2768; imidazole glycerol-phosphate synthase subunit HisH: Cycma_2766.
6. D-erythro-1-(Imidazol-4-yl)glycerol 3-phosphate <=> 3-(Imidazol-4-yl)-2-oxopropyl phosphate. D-erythro-1-(Imidazol-4-yl)glycerol 3-phosphate <=> 3-(Imidazol-4-yl)-2-oxopropyl phosphate + H2O (R03457, EC 4.2.1.19). Catalysed by imidazoleglycerol-phosphate dehydratase / histidinol-phosphatase: Cycma_4632.
7. 3-(Imidazol-4-yl)-2-oxopropyl phosphate <=> L-Histidinol phosphate. L-Histidinol phosphate + 2-Oxoglutarate <=> 3-(Imidazol-4-yl)-2-oxopropyl phosphate + L-Glutamate (R03243, EC 2.6.1.9). Catalysed by histidinol-phosphate aminotransferase: Cycma_4631.
8. L-Histidinol phosphate <=> L-Histidinol. L-Histidinol phosphate + H2O <=> L-Histidinol + Orthophosphate (R03013, EC 3.1.3.15). Catalysed by imidazoleglycerol-phosphate dehydratase / histidinol-phosphatase: Cycma_4632.
9. L-Histidinol <=> L-Histidinal. L-Histidinol + NAD+ <=> L-Histidinal + NADH + H+ (R03012, EC 1.1.1.23). Catalysed by histidinol dehydrogenase: Cycma_4630.
10. L-Histidinal <=> L-Histidine. L-Histidinal + H2O + NAD+ <=> L-Histidine + NADH + H+ (R01163, EC 1.1.1.23). Catalysed by histidinol dehydrogenase: Cycma_4630.

## Heme biosynthesis, plants and bacteria, glutamate => heme (module M00121, complete in this genome)
1. L-Glutamate <=> L-Glutamyl-tRNA(Glu). tRNA(Glu) + L-Glutamate + ATP <=> L-Glutamyl-tRNA(Glu) + Diphosphate + AMP (R05578, EC 6.1.1.17). Catalysed by glutamyl-tRNA synthetase: Cycma_0679, Cycma_2094.
2. L-Glutamyl-tRNA(Glu) <=> (S)-4-Amino-5-oxopentanoate. L-Glutamyl-tRNA(Glu) + NADPH + H+ <=> (S)-4-Amino-5-oxopentanoate + tRNA(Glu) + NADP+ (R04109, EC 1.2.1.70). Catalysed by glutamyl-tRNA reductase: Cycma_2536, Cycma_4627.
3. (S)-4-Amino-5-oxopentanoate <=> 5-Aminolevulinate. 5-Aminolevulinate <=> (S)-4-Amino-5-oxopentanoate (R02272, EC 5.4.3.8). Catalysed by glutamate-1-semialdehyde 2,1-aminomutase: Cycma_0133, Cycma_0137, Cycma_0476, Cycma_1016.
4. 5-Aminolevulinate <=> Porphobilinogen. 2 5-Aminolevulinate <=> Porphobilinogen + 2 H2O (R00036, EC 4.2.1.24). Catalysed by porphobilinogen synthase: Cycma_2667.
5. Porphobilinogen <=> Hydroxymethylbilane. 4 Porphobilinogen + H2O <=> Hydroxymethylbilane + 4 Ammonia (R00084, EC 2.5.1.61). Catalysed by hydroxymethylbilane synthase: Cycma_0804.
6. Hydroxymethylbilane <=> Uroporphyrinogen III. Hydroxymethylbilane <=> Uroporphyrinogen III + H2O (R03165, EC 4.2.1.75). Catalysed by uroporphyrinogen-III synthase: Cycma_1151.
7. Uroporphyrinogen III <=> Coproporphyrinogen III. Uroporphyrinogen III <=> Coproporphyrinogen III + 4 CO2 (R03197, EC 4.1.1.37). Catalysed by uroporphyrinogen decarboxylase: Cycma_0784.
8. Coproporphyrinogen III <=> Protoporphyrinogen IX. Coproporphyrinogen III + Oxygen <=> Protoporphyrinogen IX + 2 CO2 + 2 H2O (R03220, EC 1.3.3.3). Catalysed by coproporphyrinogen III oxidase: Cycma_0630. Alternatively: Coproporphyrinogen III + 2 S-Adenosyl-L-methionine <=> Protoporphyrinogen IX + 2 CO2 + 2 L-Methionine + 2 5'-Deoxyadenosine (R06895, EC 1.3.98.3). Catalysed by oxygen-independent coproporphyrinogen III oxidase: Cycma_2551.
9. Protoporphyrinogen IX => Protoporphyrin. Protoporphyrinogen IX + 3 Acceptor <=> Protoporphyrin + 3 Reduced acceptor (R12605, EC 1.3.99.-). Catalysed by protoporphyrinogen IX oxidase: Cycma_0003.
10. Protoporphyrin <=> Heme. Protoporphyrin + Fe2+ <=> Heme + 2 H+ (R00310, EC 4.98.1.1). Catalysed by protoporphyrin/coproporphyrin ferrochelatase: Cycma_1723.

## Lysine biosynthesis, DAP aminotransferase pathway, aspartate => lysine (module M00527, complete in this genome)
1. L-Aspartate <=> 4-Phospho-L-aspartate. ATP + L-Aspartate <=> ADP + 4-Phospho-L-aspartate (R00480, EC 2.7.2.4). Catalysed by aspartate kinase: Cycma_1127, Cycma_1827; bifunctional aspartokinase / homoserine dehydrogenase 1: Cycma_0361.
2. 4-Phospho-L-aspartate <=> L-Aspartate 4-semialdehyde. L-Aspartate 4-semialdehyde + Orthophosphate + NADP+ <=> 4-Phospho-L-aspartate + NADPH + H+ (R02291, EC 1.2.1.11). Catalysed by aspartate-semialdehyde dehydrogenase: Cycma_1939.
3. L-Aspartate 4-semialdehyde <=> (2S,4S)-4-Hydroxy-2,3,4,5-tetrahydrodipicolinate. L-Aspartate 4-semialdehyde + Pyruvate <=> (2S,4S)-4-Hydroxy-2,3,4,5-tetrahydrodipicolinate + H2O (R10147, EC 4.3.3.7). Catalysed by 4-hydroxy-tetrahydrodipicolinate synthase: Cycma_2422, Cycma_4359.
4. (2S,4S)-4-Hydroxy-2,3,4,5-tetrahydrodipicolinate <=> 2,3,4,5-Tetrahydrodipicolinate. 2,3,4,5-Tetrahydrodipicolinate + NAD+ + H2O <=> (2S,4S)-4-Hydroxy-2,3,4,5-tetrahydrodipicolinate + NADH + H+ (R04198, EC 1.17.1.8). Catalysed by 4-hydroxy-tetrahydrodipicolinate reductase: Cycma_4397. Alternatively: 2,3,4,5-Tetrahydrodipicolinate + NADP+ + H2O <=> (2S,4S)-4-Hydroxy-2,3,4,5-tetrahydrodipicolinate + NADPH + H+ (R04199, EC 1.17.1.8). Catalysed by 4-hydroxy-tetrahydrodipicolinate reductase: Cycma_4397.
5. 2,3,4,5-Tetrahydrodipicolinate <=> LL-2,6-Diaminoheptanedioate. LL-2,6-Diaminoheptanedioate + 2-Oxoglutarate <=> 2,3,4,5-Tetrahydrodipicolinate + L-Glutamate + H2O (R07613, EC 2.6.1.83). Catalysed by LL-diaminopimelate aminotransferase: Cycma_2638.
6. LL-2,6-Diaminoheptanedioate <=> meso-2,6-Diaminoheptanedioate (R02735, EC 5.1.1.7). Catalysed by diaminopimelate epimerase: Cycma_1792.
7. meso-2,6-Diaminoheptanedioate <=> L-Lysine. meso-2,6-Diaminoheptanedioate <=> L-Lysine + CO2 (R00451, EC 4.1.1.20). Catalysed by diaminopimelate decarboxylase: Cycma_1046, Cycma_2207.

## Tryptophan biosynthesis, chorismate => tryptophan (module M00023, complete in this genome)
1. Chorismate <=> Anthranilate. Chorismate + Ammonia <=> Anthranilate + Pyruvate + H2O (R00985, EC 4.1.3.27). Catalysed by anthranilate synthase component I: Cycma_3107; anthranilate synthase component II: Cycma_1849, Cycma_3108. Alternatively: Chorismate + L-Glutamine <=> Anthranilate + Pyruvate + L-Glutamate (R00986, EC 4.1.3.27). Catalysed by anthranilate synthase component I: Cycma_3107; anthranilate synthase component II: Cycma_1849, Cycma_3108.
2. Anthranilate <=> N-(5-Phospho-D-ribosyl)anthranilate. N-(5-Phospho-D-ribosyl)anthranilate + Diphosphate <=> Anthranilate + 5-Phospho-alpha-D-ribose 1-diphosphate (R01073, EC 2.4.2.18). Catalysed by anthranilate phosphoribosyltransferase: Cycma_3109.
3. N-(5-Phospho-D-ribosyl)anthranilate <=> 1-(2-Carboxyphenylamino)-1-deoxy-D-ribulose 5-phosphate (R03509, EC 5.3.1.24). Catalysed by phosphoribosylanthranilate isomerase: Cycma_3111.
4. 1-(2-Carboxyphenylamino)-1-deoxy-D-ribulose 5-phosphate <=> Indoleglycerol phosphate. 1-(2-Carboxyphenylamino)-1-deoxy-D-ribulose 5-phosphate <=> Indoleglycerol phosphate + CO2 + H2O (R03508, EC 4.1.1.48). Catalysed by indole-3-glycerol phosphate synthase: Cycma_3110.
5. Indoleglycerol phosphate <=> L-Tryptophan. L-Serine + Indoleglycerol phosphate <=> L-Tryptophan + D-Glyceraldehyde 3-phosphate + H2O (R02722, EC 4.2.1.20). Catalysed by tryptophan synthase alpha chain: Cycma_3113; tryptophan synthase beta chain: Cycma_3112; tryptophan synthase beta chain: Cycma_0937.

## Threonine biosynthesis, aspartate => homoserine => threonine (module M00018, complete in this genome)
1. L-Aspartate <=> 4-Phospho-L-aspartate. Reaction R00480 (Cycma_1127, Cycma_1827, Cycma_0361), as in step 1 of module M00527.
2. 4-Phospho-L-aspartate <=> L-Aspartate 4-semialdehyde. Reaction R02291 (Cycma_1939), as in step 2 of module M00527.
3. L-Aspartate 4-semialdehyde <=> L-Homoserine. L-Homoserine + NAD+ <=> L-Aspartate 4-semialdehyde + NADH + H+ (R01773, EC 1.1.1.3). Catalysed by bifunctional aspartokinase / homoserine dehydrogenase 1: Cycma_0361. Alternatively: L-Homoserine + NADP+ <=> L-Aspartate 4-semialdehyde + NADPH + H+ (R01775, EC 1.1.1.3). Catalysed by bifunctional aspartokinase / homoserine dehydrogenase 1: Cycma_0361.
4. L-Homoserine <=> O-Phospho-L-homoserine. ATP + L-Homoserine <=> ADP + O-Phospho-L-homoserine (R01771, EC 2.7.1.39). Catalysed by homoserine kinase: Cycma_0360.
5. O-Phospho-L-homoserine <=> L-Threonine. O-Phospho-L-homoserine + H2O <=> L-Threonine + Orthophosphate (R01466, EC 4.2.3.1). Catalysed by threonine synthase: Cycma_0359, Cycma_2439.

## Lycopene biosynthesis, geranylgeranyl-PP => lycopene (module M00097, complete in this genome)
1. Geranylgeranyl diphosphate <=> Prephytoene diphosphate. 2 Geranylgeranyl diphosphate <=> Diphosphate + Prephytoene diphosphate (R02065, EC 2.5.1.32). Catalysed by 15-cis-phytoene synthase: Cycma_1289.
2. Prephytoene diphosphate <=> 15-cis-Phytoene. Prephytoene diphosphate <=> Diphosphate + 15-cis-Phytoene (R04218, EC 2.5.1.32). Catalysed by 15-cis-phytoene synthase: Cycma_1289.
3. 15-cis-Phytoene <=> 15,9'-dicis-Phytofluene. Reaction R09653. No gene is listed for this step.
4. 15,9'-dicis-Phytofluene <=> 9,15,9'-tricis-zeta-Carotene. Reaction R09654. No gene is listed for this step.
5. 9,15,9'-tricis-zeta-Carotene <=> 9,9'-dicis-zeta-Carotene. Reaction R09655. No gene is listed for this step.
6. 9,9'-dicis-zeta-Carotene <=> 7,9,9'-tricis-Neurosporene. Reaction R09656. No gene is listed for this step.
7. 7,9,9'-tricis-Neurosporene <=> 7,9,7',9'-tetracis-Lycopene. Reaction R09658. No gene is listed for this step.
8. 7,9,7',9'-tetracis-Lycopene <=> Lycopene. Reaction R07512. No gene is listed for this step.
9. From the product of step 2: 15-cis-Phytoene <=> all-trans-Phytofluene. 15-cis-Phytoene + Acceptor <=> all-trans-Phytofluene + Reduced acceptor (R09692, EC 1.3.99.28, 1.3.99.29, 1.3.99.31). Catalysed by phytoene desaturase: Cycma_1290.
10. all-trans-Phytofluene <=> all-trans-zeta-Carotene. all-trans-Phytofluene + Acceptor <=> all-trans-zeta-Carotene + Reduced acceptor (R04787, EC 1.3.99.28, 1.3.99.29, 1.3.99.31). Catalysed by phytoene desaturase: Cycma_1290.
11. all-trans-zeta-Carotene <=> all-trans-Neurosporene. all-trans-zeta-Carotene + Reduced acceptor + Oxygen <=> all-trans-Neurosporene + 2 H2O + Acceptor (R04798, EC 1.3.99.26, 1.3.99.28, 1.3.99.31). Catalysed by phytoene desaturase: Cycma_1290.
12. all-trans-Neurosporene <=> Lycopene. all-trans-Neurosporene + Reduced acceptor + Oxygen <=> Lycopene + Acceptor + 2 H2O (R04800, EC 1.3.99.26, 1.3.99.31). Catalysed by phytoene desaturase: Cycma_1290.

## Pantothenate biosynthesis, valine/L-aspartate => pantothenate (module M00119, complete in this genome)
1. L-Valine <=> 3-Methyl-2-oxobutanoic acid. Reaction R01214 (Cycma_0356, Cycma_0999, Cycma_4745), as in step 5 of module M00019.
2. 3-Methyl-2-oxobutanoic acid <=> 2-Dehydropantoate. 5,10-Methylenetetrahydrofolate + 3-Methyl-2-oxobutanoic acid + H2O <=> Tetrahydrofolate + 2-Dehydropantoate (R01226, EC 2.1.2.11). Catalysed by 3-methyl-2-oxobutanoate hydroxymethyltransferase: Cycma_1879.
3. 2-Dehydropantoate <=> (R)-Pantoate. (R)-Pantoate + NADP+ <=> 2-Dehydropantoate + NADPH + H+ (R02472, EC 1.1.1.169). Catalysed by 2-dehydropantoate 2-reductase: Cycma_4725.
4. New starting compound: L-Aspartate <=> beta-Alanine. L-Aspartate <=> beta-Alanine + CO2 (R00489, EC 4.1.1.11). Catalysed by aspartate 1-decarboxylase: Cycma_1310.
5. (R)-Pantoate + beta-Alanine <=> Pantothenate. ATP + (R)-Pantoate + beta-Alanine <=> AMP + Diphosphate + Pantothenate (R02473, EC 6.3.2.1). Catalysed by pantoate--beta-alanine ligase: Cycma_1309.

## Leucine biosynthesis, 2-oxoisovalerate => 2-oxoisocaproate (module M00432, complete in this genome)
1. 3-Methyl-2-oxobutanoic acid + Acetyl-CoA <=> alpha-Isopropylmalate. alpha-Isopropylmalate + CoA <=> Acetyl-CoA + 3-Methyl-2-oxobutanoic acid + H2O (R01213, EC 2.3.3.13). Catalysed by 2-isopropylmalate synthase: Cycma_1011, Cycma_2379.
2. alpha-Isopropylmalate <=> (2R,3S)-3-Isopropylmalate. alpha-Isopropylmalate <=> 2-Isopropylmaleate + H2O (R03968, EC 4.2.1.33). Catalysed by 3-isopropylmalate/(R)-2-methylmalate dehydratase large subunit: Cycma_2380; 3-isopropylmalate/(R)-2-methylmalate dehydratase small subunit: Cycma_2381. Then: (2R,3S)-3-Isopropylmalate <=> 2-Isopropylmaleate + H2O (R04001, EC 4.2.1.33). Catalysed by 3-isopropylmalate/(R)-2-methylmalate dehydratase large subunit: Cycma_2380; 3-isopropylmalate/(R)-2-methylmalate dehydratase small subunit: Cycma_2381.
3. (2R,3S)-3-Isopropylmalate => 4-Methyl-2-oxopentanoate. (2R,3S)-3-Isopropylmalate + NAD+ <=> (2S)-2-Isopropyl-3-oxosuccinate + NADH + H+ (R04426, EC 1.1.1.85). Catalysed by 3-isopropylmalate dehydrogenase: Cycma_2383. Then: 4-Methyl-2-oxopentanoate + CO2 <=> (2S)-2-Isopropyl-3-oxosuccinate (R01652). Non-enzymatic.

## dTDP-L-Rha biosynthesis, Glc-1P => dTDP-L-Rha (module M00793, complete in this genome)
1. D-Glucose 1-phosphate <=> dTDP-glucose. dTTP + D-Glucose 1-phosphate <=> Diphosphate + dTDP-glucose (R02328, EC 2.7.7.24). Catalysed by glucose-1-phosphate thymidylyltransferase: Cycma_2715.
2. dTDP-glucose <=> dTDP-4-oxo-6-deoxy-D-glucose. dTDP-glucose <=> dTDP-4-oxo-6-deoxy-D-glucose + H2O (R06513, EC 4.2.1.46). Catalysed by dTDP-glucose 4,6-dehydratase: Cycma_4915.
3. dTDP-4-oxo-6-deoxy-D-glucose <=> dTDP-4-dehydro-beta-L-rhamnose (R06514, EC 5.1.3.13). Catalysed by dTDP-4-dehydrorhamnose 3,5-epimerase: Cycma_1332, Cycma_1451.
4. dTDP-4-dehydro-beta-L-rhamnose <=> dTDP-L-rhamnose. dTDP-L-rhamnose + NADP+ <=> dTDP-4-dehydro-beta-L-rhamnose + NADPH + H+ (R02777, EC 1.1.1.133). Catalysed by dTDP-4-dehydrorhamnose reductase: Cycma_0806.

## Astaxanthin biosynthesis, beta-carotene => astaxanthin (module M01044, complete in this genome)
1. beta-Carotene <=> Echinenone. beta-Carotene + 2 Reduced acceptor + 2 Oxygen <=> Echinenone + 2 Acceptor + 3 H2O (R05345, EC 1.14.99.63). Catalysed by beta-carotene/zeaxanthin 4-ketolase: Cycma_1287.
2. Echinenone <=> Canthaxanthin. Echinenone + 2 Reduced acceptor + 2 Oxygen <=> Canthaxanthin + 2 Acceptor + 3 H2O (R07563, EC 1.14.99.63). Catalysed by beta-carotene/zeaxanthin 4-ketolase: Cycma_1287.
3. Canthaxanthin <=> Phoenicoxanthin. Canthaxanthin + 2 Reduced ferredoxin + H+ + Oxygen <=> Phoenicoxanthin + 2 Oxidized ferredoxin + H2O (R07568, EC 1.14.15.24). Catalysed by beta-carotene 3-hydroxylase: Cycma_2040.
4. Phoenicoxanthin <=> Astaxanthin. Phoenicoxanthin + 2 Reduced ferredoxin + H+ + Oxygen <=> Astaxanthin + 2 Oxidized ferredoxin + H2O (R07572, EC 1.14.15.24). Catalysed by beta-carotene 3-hydroxylase: Cycma_2040.

## Zeaxanthin biosynthesis, lycopene => beta-carotene => zeaxanthin (module M01045, complete in this genome)
1. Lycopene <=> gamma-Carotene (R05341, EC 5.5.1.19). Catalysed by lycopene beta-cyclase: Cycma_1789.
2. gamma-Carotene <=> beta-Carotene (R03824, EC 5.5.1.19). Catalysed by lycopene beta-cyclase: Cycma_1789.
3. beta-Carotene <=> beta-Cryptoxanthin. beta-Carotene + 2 Reduced ferredoxin + H+ + Oxygen <=> beta-Cryptoxanthin + 2 Oxidized ferredoxin + H2O (R07558, EC 1.14.15.24). Catalysed by beta-carotene 3-hydroxylase: Cycma_2040.
4. beta-Cryptoxanthin <=> Zeaxanthin. beta-Cryptoxanthin + 2 Reduced ferredoxin + H+ + Oxygen <=> Zeaxanthin + 2 Oxidized ferredoxin + H2O (R07559, EC 1.14.15.24). Catalysed by beta-carotene 3-hydroxylase: Cycma_2040.

## Riboflavin biosynthesis, plants and bacteria, GTP => riboflavin/FMN/FAD (module M00125, partly present)
1. GTP <=> 2,5-Diamino-6-(5-phospho-D-ribosylamino)pyrimidin-4(3H)-one. GTP + 4 H2O <=> Formate + 2,5-Diamino-6-(5-phospho-D-ribosylamino)pyrimidin-4(3H)-one + 2 Orthophosphate (R00425, EC 3.5.4.25). Catalysed by 3,4-dihydroxy 2-butanone 4-phosphate synthase / GTP cyclohydrolase II: Cycma_3462.
2. 2,5-Diamino-6-(5-phospho-D-ribosylamino)pyrimidin-4(3H)-one <=> 5-Amino-6-(5'-phosphoribosylamino)uracil. 2,5-Diamino-6-(5-phospho-D-ribosylamino)pyrimidin-4(3H)-one + H2O <=> 5-Amino-6-(5'-phosphoribosylamino)uracil + Ammonia (R03459, EC 3.5.4.26). Catalysed by diaminohydroxyphosphoribosylaminopyrimidine deaminase / 5-amino-6-(5-phosphoribosylamino)uracil reductase: Cycma_1477.
3. 5-Amino-6-(5'-phosphoribosylamino)uracil <=> 5-Amino-6-(5'-phospho-D-ribitylamino)uracil. 5-Amino-6-(5'-phospho-D-ribitylamino)uracil + NADP+ <=> 5-Amino-6-(5'-phosphoribosylamino)uracil + NADPH + H+ (R03458, EC 1.1.1.193). Catalysed by diaminohydroxyphosphoribosylaminopyrimidine deaminase / 5-amino-6-(5-phosphoribosylamino)uracil reductase: Cycma_1477.
4. 5-Amino-6-(5'-phospho-D-ribitylamino)uracil <=> 5-Amino-6-(1-D-ribitylamino)uracil. Reaction R07280. No gene is listed for this step.
5. New starting compound: D-Ribulose 5-phosphate <=> L-3,4-Dihydroxybutan-2-one 4-phosphate. D-Ribulose 5-phosphate <=> L-3,4-Dihydroxybutan-2-one 4-phosphate + Formate (R07281, EC 4.1.99.12). Catalysed by 3,4-dihydroxy 2-butanone 4-phosphate synthase / GTP cyclohydrolase II: Cycma_3462.
6. 5-Amino-6-(1-D-ribitylamino)uracil + L-3,4-Dihydroxybutan-2-one 4-phosphate <=> 6,7-Dimethyl-8-(D-ribityl)lumazine. 5-Amino-6-(1-D-ribitylamino)uracil + L-3,4-Dihydroxybutan-2-one 4-phosphate <=> 6,7-Dimethyl-8-(D-ribityl)lumazine + 2 H2O + Orthophosphate (R04457, EC 2.5.1.78). Catalysed by 6,7-dimethyl-8-ribityllumazine synthase: Cycma_1128.
7. 6,7-Dimethyl-8-(D-ribityl)lumazine <=> Riboflavin. 2 6,7-Dimethyl-8-(D-ribityl)lumazine <=> Riboflavin + 5-Amino-6-(1-D-ribitylamino)uracil (R00066, EC 2.5.1.9). Catalysed by riboflavin synthase: Cycma_0632.
8. Riboflavin <=> FMN. ATP + Riboflavin <=> ADP + FMN (R00549, EC 2.7.1.26). Catalysed by riboflavin kinase / FMN adenylyltransferase: Cycma_4871.
9. FMN <=> FAD. ATP + FMN <=> Diphosphate + FAD (R00161, EC 2.7.7.2). Catalysed by riboflavin kinase / FMN adenylyltransferase: Cycma_4871.

## Menaquinone biosynthesis, chorismate (+ polyprenyl-PP) => menaquinol (module M00116, partly present)
1. Chorismate <=> Isochorismate (R01717, EC 5.4.4.2). Catalysed by isochorismate synthase: Cycma_3171.
2. Isochorismate <=> 2-Succinyl-5-enolpyruvyl-6-hydroxy-3-cyclohexene-1-carboxylate. Isochorismate + 2-Oxoglutarate <=> 2-Succinyl-5-enolpyruvyl-6-hydroxy-3-cyclohexene-1-carboxylate + CO2 (R08165, EC 2.2.1.9). Catalysed by 2-succinyl-5-enolpyruvyl-6-hydroxy-3-cyclohexene-1-carboxylate synthase: Cycma_3170.
3. 2-Succinyl-5-enolpyruvyl-6-hydroxy-3-cyclohexene-1-carboxylate <=> (1R,6R)-6-Hydroxy-2-succinylcyclohexa-2,4-diene-1-carboxylate. Reaction R08166. No gene is listed for this step.
4. (1R,6R)-6-Hydroxy-2-succinylcyclohexa-2,4-diene-1-carboxylate <=> 2-Succinylbenzoate. 2-Succinylbenzoate + H2O <=> (1R,6R)-6-Hydroxy-2-succinylcyclohexa-2,4-diene-1-carboxylate (R04031, EC 4.2.1.113). Catalysed by o-succinylbenzoate synthase: Cycma_4899.
5. 2-Succinylbenzoate <=> 2-Succinylbenzoyl-CoA. ATP + 2-Succinylbenzoate + CoA <=> AMP + Diphosphate + 2-Succinylbenzoyl-CoA (R04030, EC 6.2.1.26). Catalysed by o-succinylbenzoate---CoA ligase: Cycma_4987.
6. 2-Succinylbenzoyl-CoA <=> 1,4-Dihydroxy-2-naphthoyl-CoA. 2-Succinylbenzoyl-CoA <=> 1,4-Dihydroxy-2-naphthoyl-CoA + H2O (R07263, EC 4.1.3.36). Catalysed by naphthoate synthase: Cycma_4988.
7. 1,4-Dihydroxy-2-naphthoyl-CoA <=> 1,4-Dihydroxy-2-naphthoate. 1,4-Dihydroxy-2-naphthoyl-CoA + H2O <=> 1,4-Dihydroxy-2-naphthoate + CoA (R07262, EC 3.1.2.28). Catalysed by 1,4-dihydroxy-2-naphthoyl-CoA hydrolase: Cycma_3172.
8. 1,4-Dihydroxy-2-naphthoate + all-trans-Polyprenyl diphosphate <=> Demethylmenaquinol. all-trans-Polyprenyl diphosphate + 1,4-Dihydroxy-2-naphthoate <=> Demethylmenaquinol + Diphosphate + CO2 (R10757, EC 2.5.1.74). Catalysed by 1,4-dihydroxy-2-naphthoate polyprenyltransferase: Cycma_4624.
9. Demethylmenaquinol <=> Menaquinol. Demethylmenaquinol + S-Adenosyl-L-methionine <=> Menaquinol + S-Adenosyl-L-homocysteine (R09736, EC 2.1.1.163). Catalysed by demethylmenaquinone methyltransferase / 2-methoxy-6-polyprenyl-1,4-benzoquinol methylase: Cycma_1822.

## C5 isoprenoid biosynthesis, non-mevalonate pathway (module M00096, partly present)
1. D-Glyceraldehyde 3-phosphate + Pyruvate <=> 1-Deoxy-D-xylulose 5-phosphate. Pyruvate + D-Glyceraldehyde 3-phosphate <=> 1-Deoxy-D-xylulose 5-phosphate + CO2 (R05636, EC 2.2.1.7). Catalysed by 1-deoxy-D-xylulose-5-phosphate synthase: Cycma_1667.
2. 1-Deoxy-D-xylulose 5-phosphate <=> 2-C-Methyl-D-erythritol 4-phosphate. 2-C-Methyl-D-erythritol 4-phosphate + NADP+ <=> 1-Deoxy-D-xylulose 5-phosphate + NADPH + H+ (R05688, EC 1.1.1.267). Catalysed by 1-deoxy-D-xylulose-5-phosphate reductoisomerase: Cycma_0983.
3. 2-C-Methyl-D-erythritol 4-phosphate <=> 4-(Cytidine 5'-diphospho)-2-C-methyl-D-erythritol. 2-C-Methyl-D-erythritol 4-phosphate + CTP <=> 4-(Cytidine 5'-diphospho)-2-C-methyl-D-erythritol + Diphosphate (R05633, EC 2.7.7.60). Catalysed by 2-C-methyl-D-erythritol 4-phosphate cytidylyltransferase: Cycma_0830.
4. 4-(Cytidine 5'-diphospho)-2-C-methyl-D-erythritol <=> 2-Phospho-4-(cytidine 5'-diphospho)-2-C-methyl-D-erythritol. 4-(Cytidine 5'-diphospho)-2-C-methyl-D-erythritol + ATP <=> 2-Phospho-4-(cytidine 5'-diphospho)-2-C-methyl-D-erythritol + ADP (R05634, EC 2.7.1.148). Catalysed by 4-diphosphocytidyl-2-C-methyl-D-erythritol kinase: Cycma_2374.
5. 2-Phospho-4-(cytidine 5'-diphospho)-2-C-methyl-D-erythritol <=> 2-C-Methyl-D-erythritol 2,4-cyclodiphosphate. 2-Phospho-4-(cytidine 5'-diphospho)-2-C-methyl-D-erythritol <=> 2-C-Methyl-D-erythritol 2,4-cyclodiphosphate + CMP (R05637, EC 4.6.1.12). Catalysed by 2-C-methyl-D-erythritol 2,4-cyclodiphosphate synthase: Cycma_1350.
6. 2-C-Methyl-D-erythritol 2,4-cyclodiphosphate <=> 1-Hydroxy-2-methyl-2-butenyl 4-diphosphate. 2-C-Methyl-D-erythritol 2,4-cyclodiphosphate + 2 Reduced ferredoxin <=> 1-Hydroxy-2-methyl-2-butenyl 4-diphosphate + H2O + 2 Oxidized ferredoxin (R08689, EC 1.17.7.1). Catalysed by (E)-4-hydroxy-3-methylbut-2-enyl-diphosphate synthase: Cycma_2300. Alternatively: 1-Hydroxy-2-methyl-2-butenyl 4-diphosphate + H2O + Oxidized flavodoxin <=> 2-C-Methyl-D-erythritol 2,4-cyclodiphosphate + Reduced flavodoxin (R10859, EC 1.17.7.3). Catalysed by (E)-4-hydroxy-3-methylbut-2-enyl-diphosphate synthase: Cycma_2300.
7. 1-Hydroxy-2-methyl-2-butenyl 4-diphosphate <=> Isopentenyl diphosphate. 1-Hydroxy-2-methyl-2-butenyl 4-diphosphate + 2 Reduced ferredoxin + 2 H+ <=> Isopentenyl diphosphate + 2 Oxidized ferredoxin + H2O (R05884, EC 1.17.7.4). Catalysed by 4-hydroxy-3-methylbut-2-en-1-yl diphosphate reductase: Cycma_1288, Cycma_1998.
8. Isopentenyl diphosphate <=> Dimethylallyl diphosphate. Reaction R01123. No gene is listed for this step.
